Glycolysis / Gluconeogenesis - Salmonella enterica subsp. enterica serovar Typhimurium ST4/74
KEGG pathway seb00010
Organism: Salmonella enterica subsp. enterica serovar Typhimurium ST4/74 (Prokaryotes > Bacteria > Enterobacteria > Salmonella)
The steps and any description are KEGG's general ones. This genome's genes are matched to them by orthology.
Class: Metabolism > Carbohydrate metabolism

Glycolysis (Embden-Meyerhof pathway), glucose => pyruvate (module M00001, complete in this genome)
1. alpha-D-Glucose => alpha-D-Glucose 6-phosphate. ATP + alpha-D-Glucose <=> ADP + alpha-D-Glucose 6-phosphate (R01786, EC 2.7.1.2). Catalysed by glucokinase: glk (STM474_2504).
2. alpha-D-Glucose 6-phosphate <=> D-Fructose 6-phosphate (R13199, EC 5.3.1.9). Catalysed by glucose-6-phosphate isomerase: pgi (STM474_4415); glucose-6-phosphate isomerase, archaeal: STM474_2892.
3. D-Fructose 6-phosphate => D-Fructose 1,6-bisphosphate. ATP + D-Fructose 6-phosphate <=> ADP + D-Fructose 1,6-bisphosphate (R00756, EC 2.7.1.11). Catalysed by 6-phosphofructokinase 1: pfkA (STM474_4244); 6-phosphofructokinase 2: pfkB (STM474_1331).
4. D-Fructose 1,6-bisphosphate <=> Glycerone phosphate + D-Glyceraldehyde 3-phosphate (R01068, EC 4.1.2.13). Catalysed by fructose-bisphosphate aldolase, class II: fba (STM474_3215); fructose-bisphosphate aldolase, class I: fbaB (STM474_2228).
5. Glycerone phosphate <=> D-Glyceraldehyde 3-phosphate. D-Glyceraldehyde 3-phosphate <=> Glycerone phosphate (R01015, EC 5.3.1.1). Catalysed by triosephosphate isomerase (TIM): tpiA (STM474_4263).
6. D-Glyceraldehyde 3-phosphate <=> 3-Phospho-D-glyceroyl phosphate. D-Glyceraldehyde 3-phosphate + Orthophosphate + NAD+ <=> 3-Phospho-D-glyceroyl phosphate + NADH + H+ (R01061, EC 1.2.1.12). Catalysed by glyceraldehyde 3-phosphate dehydrogenase (phosphorylating): gapA (STM474_1294).
7. 3-Phospho-D-glyceroyl phosphate <=> 3-Phospho-D-glycerate. ATP + 3-Phospho-D-glycerate <=> ADP + 3-Phospho-D-glyceroyl phosphate (R01512, EC 2.7.2.3). Catalysed by phosphoglycerate kinase: pgk (STM474_3216).
8. 3-Phospho-D-glycerate <=> 2-Phospho-D-glycerate. 2-Phospho-D-glycerate <=> 3-Phospho-D-glycerate (R01518, EC 5.4.2.11, 5.4.2.12). Catalysed by 2,3-bisphosphoglycerate-dependent phosphoglycerate mutase: gpmA (STM474_0797); 2,3-bisphosphoglycerate-independent phosphoglycerate mutase: pmgI (STM474_3877); 2,3-bisphosphoglycerate-dependent phosphoglycerate mutase: gpmB (STM474_4791).
9. 2-Phospho-D-glycerate <=> Phosphoenolpyruvate. 2-Phospho-D-glycerate <=> Phosphoenolpyruvate + H2O (R00658, EC 4.2.1.11). Catalysed by enolase 1/2/3: eno (STM474_3096).
10. Phosphoenolpyruvate => Pyruvate. ATP + Pyruvate <=> ADP + Phosphoenolpyruvate (R00200, EC 2.7.1.40). Catalysed by pyruvate kinase: pykF (STM474_1382), pykA (STM474_1920).

Gluconeogenesis, oxaloacetate => fructose-6P (module M00003, complete in this genome)
1. Oxaloacetate => Phosphoenolpyruvate. ATP + Oxaloacetate <=> ADP + Phosphoenolpyruvate + CO2 (R00341, EC 4.1.1.49). Catalysed by phosphoenolpyruvate carboxykinase (ATP): pckA (STM474_3667).
2. Phosphoenolpyruvate <=> 2-Phospho-D-glycerate. Reaction R00658 (eno), as in step 9 of module M00001.
3. 2-Phospho-D-glycerate <=> 3-Phospho-D-glycerate. Reaction R01518 (gpmA, pmgI, gpmB), as in step 8 of module M00001.
4. 3-Phospho-D-glycerate <=> 3-Phospho-D-glyceroyl phosphate. Reaction R01512 (pgk), as in step 7 of module M00001.
5. 3-Phospho-D-glyceroyl phosphate <=> D-Glyceraldehyde 3-phosphate. Reaction R01061 (gapA), as in step 6 of module M00001.
6. D-Glyceraldehyde 3-phosphate <=> Glycerone phosphate. Reaction R01015 (tpiA), as in step 5 of module M00001.
7. Glycerone phosphate + D-Glyceraldehyde 3-phosphate <=> D-Fructose 1,6-bisphosphate. Reaction R01068 (fba, fbaB), as in step 4 of module M00001.
8. D-Fructose 1,6-bisphosphate => D-Fructose 6-phosphate. D-Fructose 1,6-bisphosphate + H2O <=> D-Fructose 6-phosphate + Orthophosphate (R00762, EC 3.1.3.11). Catalysed by fructose-1,6-bisphosphatase II: glpX (STM474_4267); fructose-1,6-bisphosphatase I: fbp (STM474_4612).

Pyruvate oxidation, pyruvate => acetyl-CoA (module M00307, complete in this genome)
1. Pyruvate + Thiamin diphosphate => 2-(alpha-Hydroxyethyl)thiamine diphosphate. Pyruvate + Thiamin diphosphate <=> 2-(alpha-Hydroxyethyl)thiamine diphosphate + CO2 (R00014, EC 1.2.4.1). Catalysed by pyruvate dehydrogenase E1 component: aceE (STM474_0160).
2. 2-(alpha-Hydroxyethyl)thiamine diphosphate + Enzyme N6-(lipoyl)lysine <=> [Dihydrolipoyllysine-residue acetyltransferase] S-acetyldihydrolipoyllysine + Thiamin diphosphate (R03270, EC 1.2.4.1). Catalysed by pyruvate dehydrogenase E1 component: aceE.
3. [Dihydrolipoyllysine-residue acetyltransferase] S-acetyldihydrolipoyllysine <=> Acetyl-CoA + Enzyme N6-(dihydrolipoyl)lysine. Acetyl-CoA + Enzyme N6-(dihydrolipoyl)lysine <=> CoA + [Dihydrolipoyllysine-residue acetyltransferase] S-acetyldihydrolipoyllysine (R02569, EC 2.3.1.12). Catalysed by pyruvate dehydrogenase E2 component (dihydrolipoyllysine-residue acetyltransferase): aceF (STM474_0161).
* Alternative to steps 1-3: Pyruvate => Acetyl-CoA. Pyruvate + CoA + NAD+ <=> Acetyl-CoA + CO2 + NADH + H+ (R00209, EC 1.2.1.104). Catalysed by pyruvate dehydrogenase E1 component: aceE; dihydrolipoyl dehydrogenase: lpdA (STM474_0162); pyruvate dehydrogenase E2 component (dihydrolipoyllysine-residue acetyltransferase): aceF. Alternatively: 2 Reduced ferredoxin + Acetyl-CoA + CO2 + 2 H+ <=> 2 Oxidized ferredoxin + Pyruvate + CoA (R01196, EC 1.2.7.1). Catalysed by pyruvate-ferredoxin/flavodoxin oxidoreductase: nifJ (STM474_1663). Alternatively: Pyruvate + CoA + Oxidized flavodoxin <=> Acetyl-CoA + CO2 + Reduced flavodoxin (R10866, EC 1.2.8.1). Catalysed by pyruvate-ferredoxin/flavodoxin oxidoreductase: nifJ.
4. Enzyme N6-(dihydrolipoyl)lysine <=> Enzyme N6-(lipoyl)lysine. Enzyme N6-(dihydrolipoyl)lysine + NAD+ <=> Enzyme N6-(lipoyl)lysine + NADH + H+ (R07618, EC 1.8.1.4). Catalysed by dihydrolipoyl dehydrogenase: lpdA.

Further reactions
* alpha-D-Glucose <=> beta-D-Glucose (R01602, EC 5.1.3.3). Catalysed by aldose 1-epimerase: galM (STM474_0798).
* beta-D-Glucose => beta-D-Glucose 6-phosphate. ATP + beta-D-Glucose <=> ADP + beta-D-Glucose 6-phosphate (R01600, EC 2.7.1.2). Catalysed by glucokinase: glk.
* alpha-D-Glucose 6-phosphate <=> beta-D-Glucose 6-phosphate (R02739, EC 5.1.3.15, 5.3.1.9). Catalysed by glucose-6-phosphate 1-epimerase: yeaD (STM474_1293); glucose-6-phosphate isomerase: pgi; glucose-6-phosphate isomerase, archaeal: STM474_2892.
* alpha-D-Glucose 6-phosphate <=> beta-D-Fructose 6-phosphate (R02740, EC 5.3.1.9). Catalysed by glucose-6-phosphate isomerase: pgi; glucose-6-phosphate isomerase, archaeal: STM474_2892.
* Pyruvate <=> Phosphoenolpyruvate. ATP + Pyruvate + H2O <=> AMP + Phosphoenolpyruvate + Orthophosphate (R00199, EC 2.7.9.2). Catalysed by pyruvate, water dikinase: pps (STM474_1354).
* Acetate => Acetyl-CoA. ATP + Acetate + CoA <=> AMP + Diphosphate + Acetyl-CoA (R00235, EC 6.2.1.1). Catalysed by acetyl-CoA synthetase: acs (STM474_4471).
* Acetaldehyde <=> Acetate. Acetaldehyde + NADP+ + H2O <=> Acetate + NADPH + H+ (R00711, EC 1.2.1.-). Catalysed by aldehyde dehydrogenase: aldB (STM474_3852).
* Ethanol <=> Acetaldehyde. Ethanol + NADP+ <=> Acetaldehyde + NADPH + H+ (R00746, EC 1.1.1.2). Catalysed by alcohol/geraniol dehydrogenase (NADP+): yjgB (STM474_4684).
* Ethanol <=> Acetaldehyde. Ethanol + NAD+ <=> Acetaldehyde + NADH + H+ (R00754, EC 1.1.1.1). Catalysed by alcohol dehydrogenase: STM474_4224; S-(hydroxymethyl)glutathione dehydrogenase / alcohol dehydrogenase: STM474_1639; alcohol dehydrogenase: eutG (STM474_2564); acetaldehyde dehydrogenase / alcohol dehydrogenase: adhE (STM474_1766); alcohol dehydrogenase, propanol-preferring: adhP (STM474_1580).
* D-Glucose 1-phosphate => alpha-D-Glucose. D-Glucose 1-phosphate + H2O <=> alpha-D-Glucose + Orthophosphate (R00947, EC 3.1.3.10). Catalysed by glucose-1-phosphatase: agp (STM474_1110); glucose-1-phosphatase: yihX (STM474_4203).
* D-Glucose 1-phosphate <=> alpha-D-Glucose 6-phosphate (R00959, EC 5.4.2.2). Catalysed by phosphoglucomutase: pgm (STM474_0719).
* D-Glucose => alpha-D-Glucose 6-phosphate. Protein N(pi)-phospho-L-histidine + D-Glucose <=> Protein histidine + alpha-D-Glucose 6-phosphate (R02738, EC 2.7.1.199). Catalysed by sugar PTS system EIIA component: crr (STM474_2536); glucose PTS system EIICB or EIICBA component: ptgcb (STM474_1200); glucose PTS system EIICBA or EIICB component: STM474_2893.
* Salicin => Salicin 6-phosphate. Protein N(pi)-phospho-L-histidine + Salicin <=> Protein histidine + Salicin 6-phosphate (R04394, EC 2.7.1.-). Catalysed by sugar PTS system EIIA component: crr.
* Salicin 6-phosphate => beta-D-Glucose 6-phosphate. Salicin 6-phosphate + H2O <=> Salicyl alcohol + beta-D-Glucose 6-phosphate (R05134, EC 3.2.1.86). Catalysed by 6-phospho-beta-glucosidase: celF (STM474_1321); 6-phospho-beta-glucosidase: bglA (STM474_3198), STM474_3949.
* Arbutin => Arbutin 6-phosphate. Protein N(pi)-phospho-L-histidine + Arbutin <=> Protein histidine + Arbutin 6-phosphate (R05132, EC 2.7.1.-). Catalysed by sugar PTS system EIIA component: crr.
* Arbutin 6-phosphate => beta-D-Glucose 6-phosphate. Arbutin 6-phosphate + H2O <=> Hydroquinone + beta-D-Glucose 6-phosphate (R05133, EC 3.2.1.86). Catalysed by 6-phospho-beta-glucosidase: celF; 6-phospho-beta-glucosidase: bglA, STM474_3949.

Modules complete in this genome
* Glycolysis, core module involving three-carbon compounds (M00002)
* Gluconeogenesis, oxaloacetate => fructose-6P (M00003)
* Glycolysis (Embden-Meyerhof pathway), glucose => pyruvate (M00001)
* Pyruvate oxidation, pyruvate => acetyl-CoA (M00307)
